Citrate cycle (TCA cycle) in Clostridioides difficile BI1
Subsystem of Clostridioides_4 (cgj-tang/MAMBO_MCMC_run), a genome-scale metabolic model of Clostridioides difficile BI1. It holds 5 reactions and 5 genes.
The model file names no subsystems; reactions are grouped by the subsystem or pathway that their identifiers have in BiGG, VMH, KEGG or MetaCyc, so a group may be only a fragment of its pathway.

1. Isocitrate:NAD+ oxidoreductase (decarboxylating) (rxn00505_c0), EC 1.1.1.286, 1.1.1.41
   NAD + Isocitrate => NADH + CO2 + 2-Oxoglutarate  (cytosol_0)
   Genes: fig|699034.5.peg.828

2. S malate hydro lyase fumarate forming (rxn00799_c0), EC 4.2.1.2
   L-Malate <=> H2O + Fumarate  (cytosol_0)
   Genes: (fig|699034.5.peg.925) or (fig|699034.5.peg.926)

3. isocitrate hydro lyase cis aconitate forming (rxn01388_c0), EC 4.2.1.3
   Isocitrate <=> H2O + cis-Aconitate  (cytosol_0)
   Genes: (fig|699034.5.peg.827) and unknown gene

4. citrate hydro lyase cis aconitate forming (rxn00974_c0), EC 4.2.1.3, 4.2.1.4
   Citrate <=> H2O + cis-Aconitate  (cytosol_0)
   Genes: (fig|699034.5.peg.827) and unknown gene

5. acetyl CoA oxaloacetate C acetyltransferase thioester hydrolysing (rxn00256_c0), EC 2.3.3.1, 2.3.3.16, 2.3.3.3
   H2O + Acetyl-CoA + Oxaloacetate => CoA + H+ + Citrate  (cytosol_0)
   Genes: fig|699034.5.peg.911

Genes: fig|699034.5.peg.828, fig|699034.5.peg.925, fig|699034.5.peg.926, fig|699034.5.peg.827, fig|699034.5.peg.911